The Consensus Genome-Scale Metabolic Model of Yeast (hongzhonglu/digital_cell_course): Transport [c, erm]
Organism: Saccharomyces cerevisiae S288C
72 reactions and 3 genes.

reaction | equation | compartment | EC | gene rule | PMID
laurate transport, cytoplasm-ER membrane | laurate [cytoplasm] <-> laurate [endoplasmic reticulum membrane] | several | - | - | -
myristate transport, cytoplasm-ER membrane | myristate [cytoplasm] <-> myristate [endoplasmic reticulum membrane] | several | - | - | -
palmitate transport, cytoplasm-ER membrane | palmitate [cytoplasm] <-> palmitate [endoplasmic reticulum membrane] | several | - | - | -
palmitoleate transport, cytoplasm-ER membrane | palmitoleate [cytoplasm] <-> palmitoleate [endoplasmic reticulum membrane] | several | - | - | -
stearate transport, cytoplasm-ER membrane | stearate [cytoplasm] <-> stearate [endoplasmic reticulum membrane] | several | - | - | -
oleate transport, cytoplasm-ER membrane | oleate [cytoplasm] <-> oleate [endoplasmic reticulum membrane] | several | - | - | -
malonyl-CoA transport, cytoplasm-ER membrane | malonyl-CoA [cytoplasm] <-> malonyl-CoA [endoplasmic reticulum membrane] | several | - | - | -
lauroyl-CoA transport, cytoplasm-ER membrane | lauroyl-CoA [cytoplasm] <-> lauroyl-CoA [endoplasmic reticulum membrane] | several | - | - | -
myristoyl-CoA transport, cytoplasm-ER membrane | myristoyl-CoA [cytoplasm] <-> myristoyl-CoA [endoplasmic reticulum membrane] | several | - | - | -
palmitoyl-CoA transport, cytoplasm-ER membrane | palmitoyl-CoA [cytoplasm] <-> palmitoyl-CoA [endoplasmic reticulum membrane] | several | - | - | -
palmitoleoyl-CoA transport, cytoplasm-ER membrane | palmitoleoyl-CoA(4-) [cytoplasm] <-> palmitoleoyl-CoA(4-) [endoplasmic reticulum membrane] | several | - | - | -
stearoyl-CoA transport, cytoplasm-ER membrane | stearoyl-CoA [cytoplasm] <-> stearoyl-CoA [endoplasmic reticulum membrane] | several | - | - | -
oleoyl-CoA transport, cytoplasm-ER membrane | oleoyl-CoA [cytoplasm] <-> oleoyl-CoA [endoplasmic reticulum membrane] | several | - | - | -
icosanoyl-CoA transport, cytoplasm-ER membrane | icosanoyl-CoA [cytoplasm] <-> icosanoyl-CoA [endoplasmic reticulum membrane] | several | - | - | -
docosanoyl-CoA transport, cytoplasm-ER membrane | docosanoyl-CoA [cytoplasm] <-> docosanoyl-CoA [endoplasmic reticulum membrane] | several | - | - | -
tetracosanoyl-CoA transport, cytoplasm-ER membrane | tetracosanoyl-CoA [cytoplasm] <-> tetracosanoyl-CoA [endoplasmic reticulum membrane] | several | - | - | -
hexacosanoyl-CoA transport, cytoplasm-ER membrane | hexacosanoyl-CoA [cytoplasm] <-> hexacosanoyl-CoA [endoplasmic reticulum membrane] | several | - | - | -
H+ transport, cytoplasm-ER membrane | H+ [cytoplasm] <-> H+ [endoplasmic reticulum membrane] | several | - | - | -
H2O transport, cytoplasm-ER membrane | H2O [cytoplasm] <-> H2O [endoplasmic reticulum membrane] | several | - | AQY2 or AQY1 | -
CO2 transport, cytoplasm-ER membrane | CO2 [cytoplasm] <-> CO2 [endoplasmic reticulum membrane] | several | - | - | -
coenzyme A transport, cytoplasm-ER membrane | CoA [cytoplasm] <-> CoA [endoplasmic reticulum membrane] | several | - | - | -
NADPH transport, cytoplasm-ER membrane | NADPH [cytoplasm] <-> NADPH [endoplasmic reticulum membrane] | several | - | - | -
NADP(+) transport, cytoplasm-ER membrane | NADP(+) [cytoplasm] <-> NADP(+) [endoplasmic reticulum membrane] | several | - | - | -
O2 transport, cytoplasm-ER membrane | oxygen [cytoplasm] <-> oxygen [endoplasmic reticulum membrane] | several | - | - | -
NADH transport, cytoplasm-ER membrane | NADH [cytoplasm] <-> NADH [endoplasmic reticulum membrane] | several | - | - | -
NAD transport, cytoplasm-ER membrane | NAD [cytoplasm] <-> NAD [endoplasmic reticulum membrane] | several | - | - | -
glycerol 3-phosphate transport, cytoplasm-ER membrane | glycerol 3-phosphate [cytoplasm] <-> glycerol 3-phosphate [endoplasmic reticulum membrane] | several | - | - | -
dihydroxyacetone phosphate transport, cytoplasm-ER membrane | dihydroxyacetone phosphate [cytoplasm] <-> dihydroxyacetone phosphate [endoplasmic reticulum membrane] | several | - | - | -
diphosphate transport, cytoplasm-ER membrane | diphosphate [cytoplasm] <-> diphosphate [endoplasmic reticulum membrane] | several | - | - | -
phosphate transport, cytoplasm-ER membrane | phosphate [cytoplasm] <-> phosphate [endoplasmic reticulum membrane] | several | - | - | -
CTP transport, cytoplasm-ER membrane | CTP [cytoplasm] <-> CTP [endoplasmic reticulum membrane] | several | - | - | -
CDP transport, cytoplasm-ER membrane | CDP [cytoplasm] <-> CDP [endoplasmic reticulum membrane] | several | - | - | -
CMP transport, cytoplasm-ER membrane | CMP [cytoplasm] <-> CMP [endoplasmic reticulum membrane] | several | - | - | -
CDP-ethanolamine transport, cytoplasm-ER membrane | CDP-ethanolamine [cytoplasm] <-> CDP-ethanolamine [endoplasmic reticulum membrane] | several | - | - | -
CDP-choline transport, cytoplasm-ER membrane | CDP-choline [cytoplasm] <-> CDP-choline [endoplasmic reticulum membrane] | several | - | - | -
ATP transport, cytoplasm-ER membrane | ATP [cytoplasm] <-> ATP [endoplasmic reticulum membrane] | several | - | - | -
AMP transport, cytoplasm-ER membrane | AMP [cytoplasm] <-> AMP [endoplasmic reticulum membrane] | several | - | - | -
L-serine transport, cytoplasm-ER membrane | L-serine [cytoplasm] <-> L-serine [endoplasmic reticulum membrane] | several | - | GAP1 | -
myo-inositol transport, cytoplasm-ER membrane | myo-inositol [cytoplasm] <-> myo-inositol [endoplasmic reticulum membrane] | several | - | - | -
S-adenosyl-L-methionine transport, cytoplasm-ER membrane | S-adenosyl-L-methionine [cytoplasm] <-> S-adenosyl-L-methionine [endoplasmic reticulum membrane] | several | - | - | -
S-adenosyl-L-homocysteine transport, cytoplasm-ER membrane | S-adenosyl-L-homocysteine [cytoplasm] <-> S-adenosyl-L-homocysteine [endoplasmic reticulum membrane] | several | - | - | -
episterol transport, cytoplasm-ER membrane | episterol [cytoplasm] <-> episterol [endoplasmic reticulum membrane] | several | - | - | -
fecosterol transport, cytoplasm-ER membrane | fecosterol [cytoplasm] <-> fecosterol [endoplasmic reticulum membrane] | several | - | - | -
lanosterol transport, cytoplasm-ER membrane | lanosterol [cytoplasm] <-> lanosterol [endoplasmic reticulum membrane] | several | - | - | -
ergosterol transport, cytoplasm-ER membrane | ergosterol [cytoplasm] <-> ergosterol [endoplasmic reticulum membrane] | several | - | - | -
zymosterol transport, cytoplasm-ER membrane | zymosterol [cytoplasm] <-> zymosterol [endoplasmic reticulum membrane] | several | - | - | -
diglyceride (1-16:0, 2-16:1) transport, cytoplasm-ER membrane | diglyceride (1-16:0, 2-16:1) [cytoplasm] <-> diglyceride (1-16:0, 2-16:1) [endoplasmic reticulum membrane] | several | - | - | -
diglyceride (1-16:1, 2-16:1) transport, cytoplasm-ER membrane | diglyceride (1-16:1, 2-16:1) [cytoplasm] <-> diglyceride (1-16:1, 2-16:1) [endoplasmic reticulum membrane] | several | - | - | -
diglyceride (1-18:0, 2-16:1) transport, cytoplasm-ER membrane | diglyceride (1-18:0, 2-16:1) [cytoplasm] <-> diglyceride (1-18:0, 2-16:1) [endoplasmic reticulum membrane] | several | - | - | -
diglyceride (1-18:1, 2-16:1) transport, cytoplasm-ER membrane | diglyceride (1-18:1, 2-16:1) [cytoplasm] <-> diglyceride (1-18:1, 2-16:1) [endoplasmic reticulum membrane] | several | - | - | -
diglyceride (1-16:0, 2-18:1) transport, cytoplasm-ER membrane | diglyceride (1-16:0, 2-18:1) [cytoplasm] <-> diglyceride (1-16:0, 2-18:1) [endoplasmic reticulum membrane] | several | - | - | -
diglyceride (1-16:1, 2-18:1) transport, cytoplasm-ER membrane | diglyceride (1-16:1, 2-18:1) [cytoplasm] <-> diglyceride (1-16:1, 2-18:1) [endoplasmic reticulum membrane] | several | - | - | -
diglyceride (1-18:0, 2-18:1) transport, cytoplasm-ER membrane | diglyceride (1-18:0, 2-18:1) [cytoplasm] <-> diglyceride (1-18:0, 2-18:1) [endoplasmic reticulum membrane] | several | - | - | -
diglyceride (1-18:1, 2-18:1) transport, cytoplasm-ER membrane | diglyceride (1-18:1, 2-18:1) [cytoplasm] <-> diglyceride (1-18:1, 2-18:1) [endoplasmic reticulum membrane] | several | - | - | -
1-phosphatidyl-1D-myo-inositol (1-16:0, 2-16:1) transport, cytoplasm-ER membrane | 1-phosphatidyl-1D-myo-inositol (1-16:0, 2-16:1) [cytoplasm] <-> 1-phosphatidyl-1D-myo-inositol (1-16:0, 2-16:1) [endoplasmic reticulum membrane] | several | - | - | -
1-phosphatidyl-1D-myo-inositol (1-16:1, 2-16:1) transport, cytoplasm-ER membrane | 1-phosphatidyl-1D-myo-inositol (1-16:1, 2-16:1) [cytoplasm] <-> 1-phosphatidyl-1D-myo-inositol (1-16:1, 2-16:1) [endoplasmic reticulum membrane] | several | - | - | -
1-phosphatidyl-1D-myo-inositol (1-18:0, 2-16:1) transport, cytoplasm-ER membrane | 1-phosphatidyl-1D-myo-inositol (1-18:0, 2-16:1) [cytoplasm] <-> 1-phosphatidyl-1D-myo-inositol (1-18:0, 2-16:1) [endoplasmic reticulum membrane] | several | - | - | -
1-phosphatidyl-1D-myo-inositol (1-18:1, 2-16:1) transport, cytoplasm-ER membrane | 1-phosphatidyl-1D-myo-inositol (1-18:1, 2-16:1) [cytoplasm] <-> 1-phosphatidyl-1D-myo-inositol (1-18:1, 2-16:1) [endoplasmic reticulum membrane] | several | - | - | -
1-phosphatidyl-1D-myo-inositol (1-16:0, 2-18:1) transport, cytoplasm-ER membrane | 1-phosphatidyl-1D-myo-inositol (1-16:0, 2-18:1) [cytoplasm] <-> 1-phosphatidyl-1D-myo-inositol (1-16:0, 2-18:1) [endoplasmic reticulum membrane] | several | - | - | -
1-phosphatidyl-1D-myo-inositol (1-16:1, 2-18:1) transport, cytoplasm-ER membrane | 1-phosphatidyl-1D-myo-inositol (1-16:1, 2-18:1) [cytoplasm] <-> 1-phosphatidyl-1D-myo-inositol (1-16:1, 2-18:1) [endoplasmic reticulum membrane] | several | - | - | -
1-phosphatidyl-1D-myo-inositol (1-18:0, 2-18:1) transport, cytoplasm-ER membrane | 1-phosphatidyl-1D-myo-inositol (1-18:0, 2-18:1) [cytoplasm] <-> 1-phosphatidyl-1D-myo-inositol (1-18:0, 2-18:1) [endoplasmic reticulum membrane] | several | - | - | -
1-phosphatidyl-1D-myo-inositol (1-18:1, 2-18:1) transport, cytoplasm-ER membrane | 1-phosphatidyl-1D-myo-inositol (1-18:1, 2-18:1) [cytoplasm] <-> 1-phosphatidyl-1D-myo-inositol (1-18:1, 2-18:1) [endoplasmic reticulum membrane] | several | - | - | -
sn-glycero-3-phosphocholine transport, ER membrane-cytoplasm | sn-glycero-3-phosphocholine [endoplasmic reticulum membrane] <-> sn-glycero-3-phosphocholine [cytoplasm] | several | - | - | -
ergosterol ester transport, ER membrane-cytoplasm | ergosterol ester backbone [endoplasmic reticulum membrane] <-> ergosterol ester backbone [cytoplasm] | several | - | - | -
phosphatidyl-L-serine transport, ER membrane-cytoplasm | phosphatidyl-L-serine backbone [endoplasmic reticulum membrane] <-> phosphatidyl-L-serine backbone [cytoplasm] | several | - | - | -
phosphatidylcholine transport, ER membrane-cytoplasm | phosphatidylcholine backbone [endoplasmic reticulum membrane] <-> phosphatidylcholine backbone [cytoplasm] | several | - | - | -
phosphatidylethanolamine transport, ER membrane-cytoplasm | phosphatidylethanolamine backbone [endoplasmic reticulum membrane] <-> phosphatidylethanolamine backbone [cytoplasm] | several | - | - | -
triglyceride transport, ER membrane-cytoplasm | triglyceride backbone [endoplasmic reticulum membrane] <-> triglyceride backbone [cytoplasm] | several | - | - | -
phosphatidate transport | phosphatidate backbone [endoplasmic reticulum membrane] -> phosphatidate backbone [cytoplasm] | several | - | - | -
diglyceride transport | diglyceride backbone [endoplasmic reticulum membrane] -> diglyceride backbone [cytoplasm] | several | - | - | -
sn-2-acyl-1-lysophosphatidylinositol transport | sn-2-acyl-1-lysophosphatidylinositol backbone [endoplasmic reticulum membrane] -> sn-2-acyl-1-lysophosphatidylinositol backbone [cytoplasm] | several | - | - | -
ATP transport | ATP [cytoplasm] + ADP [endoplasmic reticulum membrane] <-> ADP [cytoplasm] + ATP [endoplasmic reticulum membrane] | several | 2.7.4.6 | - | -

Genes: AQY2, AQY1, GAP1